KBase model GCF_000784965.1: Riboflavin metabolism
Organism: Pantoea sp. PSNIH2
9 reactions and 6 genes.
The model file names no subsystems; reactions are grouped by the subsystem or pathway that their identifiers have in BiGG, VMH, KEGG or MetaCyc, so a group may be only a fragment of its pathway.

reaction | equation | compartment | EC | gene rule | PMID
D-ribulose 5-phosphate formate-lyase (L-3,4-dihydroxybutan-2-one 4-phosphate-forming) | D-Ribulose5-phosphate -> Formate + H+ + 3-4-dihydroxy-2-butanone4-phosphate | cytosol | 4.1.99.12 | PSNIH2_RS01210 and PSNIH2_RS07590 | -
5-amino-6-(D-ribitylamino)uracil butanedionetransferase | 4--1-D-Ribitylamino-5-aminouracil + 3-4-dihydroxy-2-butanone4-phosphate <-> 2 H2O + Phosphate + H+ + 6-7-Dimethyl-8--1-D-ribityllumazine | cytosol | 2.5.1.78 | PSNIH2_RS12800 | -
6,7-Dimethyl-8-(1-D-ribityl)lumazine:6,7-dimethyl-8-(1-D-ribityl)lumazine 2,3-butanediyltransferase | H+ + 2 6-7-Dimethyl-8--1-D-ribityllumazine -> Riboflavin + 4--1-D-Ribitylamino-5-aminouracil | cytosol | 2.5.1.9 | PSNIH2_RS08730 | -
ATP:riboflavin 5'-phosphotransferase | ATP + Riboflavin <-> ADP + FMN + H+ | cytosol | 2.7.1.26 | PSNIH2_RS14685 | -
ATP:FMN adenylyltransferase | ATP + FMN -> PPi + FAD | cytosol | 2.7.7.2 | PSNIH2_RS14685 | -
GTP 7,8-8,9-dihydrolase (diphosphate-forming) | 3 H2O + GTP -> PPi + Formate + 3 H+ + 2,5-Diamino-6-(5'-phosphoribosylamino)-4-pyrimidineone | cytosol | 3.5.4.25 | PSNIH2_RS07590 | -
2,5-Diamino-6-hydroxy-4-(5-phosphoribosylamino)-pyrimidine 2-aminohydrolase | H2O + H+ + 2,5-Diamino-6-(5'-phosphoribosylamino)-4-pyrimidineone -> NH3 + 5-Amino-6--5-phosphoribosylaminouracil | cytosol | 3.5.4.26 | PSNIH2_RS12805 | -
5-amino-6-(5-phosphoribitylamino)uracil:NADP+ 1'-oxidoreductase | NADP + 5-Amino-6--5-phosphoribitylaminouracil <-> NADPH + H+ + 5-Amino-6--5-phosphoribosylaminouracil | cytosol | 1.1.1.193 | PSNIH2_RS12805 | -
pyrimidine phosphatase | H2O + 5-Amino-6--5-phosphoribitylaminouracil -> Phosphate + 4--1-D-Ribitylamino-5-aminouracil | cytosol | 3.1.3.-, 3.1.3.104 | - | -